AGORA2 Escherichia coli EC1736: Inositol phosphate metabolism
Organism: Escherichia coli EC1736
11 reactions and 10 genes.

1. 1-Phosphatidyl-1D-Myo-Inositol-3, 4-Bisphosphate 4-Phosphohydrolase, EC 3.1.3.66
   H2O + 1-phosphatidyl-1D-myo-inositol 3,4-bisphosphate(5-) → 1-phosphatidyl-1D-myo-inositol 3-phosphate(3-) + phosphate  (cytosol)
   Genes: ECEC1736_RS01275

2. Inositol-1, 4, 5-Trisphosphate 3-Kinase
   ATP + 1D-myo-inositol 1,4,5-trisphosphate(6-) → ADP + H+ + 1D-myo-inositol 1,3,4,5-tetrakisphosphate(8-)  (cytosol)
   Genes: ECEC1736_RS20205 or WP_000570541.1

3. Inositol-1, 3, 4, 5-Trisphosphate 5-Phosphatase
   H2O + 1D-myo-inositol 1,3,4,5-tetrakisphosphate(8-) → 1D-myo-inositol 1,3,4-trisphosphate(6-) + phosphate  (cytosol)
   Genes: WP_000589487.1

4. Inositol-1, 4, 5-Trisphosphate 5-Phosphatase
   H2O + 1D-myo-inositol 1,4,5-trisphosphate(6-) → (1R,2R,3R,4R,5R,6S)-2,3,5,6-tetrahydroxy-4-(phosphonatooxy)cyclohexyl phosphate + phosphate  (cytosol)
   Genes: WP_000589487.1

5. Myo-Inositol 1-Phosphatase, EC 3.1.3.25
   H2O + 1D-myo-inositol 1-phosphate(2-) → myo-inositol + phosphate  (cytosol)
   Genes: ECEC1736_RS09725

6. Inositol-3, 4-Bisphosphate 4-Phosphatase, EC 3.1.3.66
   H2O + 1D-myo-Inositol 3,4-bisphosphate → 1D-myo-inositol 3-phosphate(2-) + phosphate  (cytosol)
   Genes: ECEC1736_RS01275

7. Myo-Inositol 3-Phosphatase, EC 3.1.3.25
   H2O + 1D-myo-inositol 3-phosphate(2-) → myo-inositol + phosphate  (cytosol)
   Genes: ECEC1736_RS09725

8. Myo-Inositol 4-Phosphatase, EC 3.1.3.25
   H2O + 1D-myo-inositol 4-phosphate(2-) → myo-inositol + phosphate  (cytosol)
   Genes: ECEC1736_RS09725

9. myo-Inositol-hexakisphosphate 6-phosphohydrolase
   H2O + myo-inositol hexakisphosphate(12-) ⇌ myo-inositol 1,3,4,5,6-pentakisphosphate(10-) + phosphate  (cytosol)
   Genes: WP_001132955.1 or ECEC1736_RS00535

10. Phosphatidylinositol-3,4,5-trisphosphate 3-phosphohydrolase
   H2O + 1-phosphatidyl-1D-myo-inositol 3,4,5-trisphosphate(7-) ⇌ phosphatidylinositol 4,5-bisphosphate + phosphate  (cytosol)
   Genes: WP_000491488.1

11. ATP:1-phosphatidyl-1D-myo-inositol-4-phosphate 5-phosphotransferase
   ATP + 1-phosphatidyl-1D-myo-inositol 4-phosphate(3-) ⇌ ADP + H+ + phosphatidylinositol 4,5-bisphosphate  (cytosol)
   Genes: WP_000193393.1 or WP_000818618.1